# Cardiolipin Biosynthesis CL(14:1(11Z)/18:1(11Z)/20:1(11Z)/20:1(13Z)) (SMP0009435, PW010293)

Organism: Saccharomyces cerevisiae
Category: Metabolic

## Description
The biosynthesis of cardiolipin (CL) begins in the endoplasmic reticulum. Glycerone phosphate interacts with an NADPH resulting in the release of NADP and glycerol 3-phosphate. Glycerol 3-phosphate reacts with glycerol-3-phosphate O-acyltransferase resulting in the release of 1-acyl-sn-glycerol 3-phosphate (lysophosphatidic acid or LysoPA). The resulting compound reacts with an acyl-CoA via lysophosphatidate acyltransferase, resulting in the release of a phosphatidic acid (PA or 1,2-diacyl-sn-glycerol 3-phosphate). Phosphatidic acid is transported to the mitochondrial outer membrane. Once in, it gets transported into the mitochondrial inner membrane. The phosphatidic acid reacts with cytidine triphosphate through a phosphatidate cytidyltransferase resulting in the release of a CDP-diacylglycerol (CDP-DG). The resulting compound reacts with a glycerol 3-phosphate through a CDP-diacylglycerol-glycerol-3-phosphate 3-phosphatidyltransferase resulting in the release of cytidine monophosphate and phosphatidylglycerophosphate (PGP). PGP reacts with phosphatidylglycerophosphatase GEP4 resulting in the release of phosphatidylglycerol (PG). PG reacts with a CDP-DG through a cardiolipin synthase resulting in the release of CL and cytidine monophosphate. Cardiolipin remodelling begins with the removal of an acyl chain to form 1-monolysocardiolipin (1-MLCL) via the lipase Cld1p. This is followed by the enzyme Taz1p transferring an acyl chain from a phospholipid (e.g. phosphatidylcholine) to reform cardiolipin.

## Steps
1. Hydrogen Ion + Glycerone phosphate + NADPH => NADP + Glycerol 3-phosphate
2. (2E)-Hexadecenoyl-CoA + Glycerol 3-phosphate => Coenzyme A + 1-palmitoylglycerol 3-phosphate; catalysed by Glycerol-3-phosphate O-acyltransferase (GPT2, SCT1)
3. Palmityl-CoA + 1-palmitoylglycerol 3-phosphate => Coenzyme A + PA(14:1(11Z)/18:1(11Z)); catalysed by oleoyl-CoA: lysophosphatidate acyltransferase (LOA1, ALE1, TGL4, SLC1, TGL5)
4. Transport: PA(14:1(11Z)/18:1(11Z)) [Mitochondrial Outer Membrane] => PA(14:1(11Z)/18:1(11Z)) [Inner Membrane]; transporter: Ups1/Mdm35p heterodimer (UPS1, MDM35)
5. Transport: PA(14:1(11Z)/18:1(11Z)) [Endoplasmic Reticulum] => PA(14:1(11Z)/18:1(11Z)) [Mitochondrial Outer Membrane]; transporter: ERMES COMPLEX (MMM1, MDM12, MDM10, MDM34)
6. PA(14:1(11Z)/18:1(11Z)) + Cytidine triphosphate + Hydrogen Ion => Pyrophosphate + CDP-DG(14:1(11Z)/18:1(11Z)); catalysed by Phosphatidate cytidylyltransferase (CDS1, TAM41); EC 2.7.7.41
7. Glycerol 3-phosphate + CDP-DG(14:1(11Z)/18:1(11Z)) => Cytidine monophosphate + Hydrogen Ion + PGP(14:1(11Z)/18:1(11Z)); catalysed by CDP-diacylglycerol--glycerol-3-phosphate 3-phosphatidyltransferase (PGS1); EC 2.7.8.5
8. Water + PGP(14:1(11Z)/18:1(11Z)) => PG(14:1(11Z)/18:1(11Z)) + Phosphate; catalysed by Phosphatidylglycerophosphatase GEP4, mitochondrial (GEP4); EC 3.1.3.27
9. PG(14:1(11Z)/18:1(11Z)) + CDP-DG(20:1(11Z)/20:1(13Z)) => Cytidine monophosphate + Hydrogen Ion + CL(14:1(11Z)/18:1(11Z)/20:1(11Z)/20:1(13Z)); catalysed by Cardiolipin synthase (CMP-forming) (CRD1); EC 2.7.8.41
10. CL(14:1(11Z)/18:1(11Z)/20:1(11Z)/20:1(13Z)) => CL(14:1(11Z)/18:1(11Z)/20:1(11Z)/20:1(13Z)) (the change is not specified)
11. CL(14:1(11Z)/18:1(11Z)/20:1(11Z)/20:1(13Z)) => 1-MLCL(0:0/16:0/16:0/16:0); catalysed by lipase Cldp1 (CENPK1137D_3078)
12. 1-MLCL(0:0/16:0/16:0/16:0) => 2-MLCL(16:0/16:0/16:0/0:0)
13. 2-MLCL(16:0/16:0/16:0/0:0) => 2-MLCL(16:0/16:0/16:0/0:0) (the change is not specified)
14. 2-MLCL(16:0/16:0/16:0/0:0) => CL(14:1(11Z)/18:1(11Z)/20:1(11Z)/20:1(13Z)); catalysed by transacylase Taz1p (CENPK1137D_1833)

## Proteins
Glycerol-3-phosphate O-acyltransferase 2 (GPT2, P36148); Glycerol-3-phosphate O-acyltransferase 1 (SCT1, P32784); acyl-CoA:lyso-phospholipid acyltransferase (ALE1, Q08548); Probable 1-acyl-sn-glycerol-3-phosphate acyltransferase (SLC1, P33333); Lipase 4 (TGL4, P36165); Lysophosphatidic acid:oleoyl-CoA acyltransferase 1 (LOA1, Q06508); Lipase 5 (TGL5, Q12043); CDP-diacylglycerol--glycerol-3-phosphate 3-phosphatidyltransferase (PGS1, P25578); Phosphatidate cytidylyltransferase, mitochondrial (TAM41, P53230); Phosphatidylglycerophosphatase GEP4, mitochondrial (GEP4, P38812); Protein UPS1, mitochondrial (UPS1, Q05776); Mitochondrial distribution and morphology protein 34 (MDM34, P53083); Phosphatidate cytidylyltransferase (CDS1, P38221); Mitochondrial distribution and morphology protein 35 (MDM35, O60200); Maintenance of mitochondrial morphology protein 1 (MMM1, P41800); Mitochondrial distribution and morphology protein 10 (MDM10, P18409); Mitochondrial distribution and morphology protein 12 (MDM12, Q92328); Cardiolipin synthase (CMP-forming) (CRD1, Q07560); lipase Cldp1 (CENPK1137D_3078, N1P9W4); transacylase Taz1p (CENPK1137D_1833, N1NWI7)

## Metabolites
(2E)-Hexadecenoyl-CoA; 1-MLCL(0:0/16:0/16:0/16:0); 1-palmitoylglycerol 3-phosphate; 2-MLCL(16:0/16:0/16:0/0:0); CDP-DG(14:1(11Z)/18:1(11Z)); CDP-DG(20:1(11Z)/20:1(13Z)); CL(14:1(11Z)/18:1(11Z)/20:1(11Z)/20:1(13Z)); Coenzyme A; Cytidine monophosphate; Cytidine triphosphate; Glycerol 3-phosphate; Glycerone phosphate; Hydrogen Ion; NADP; NADPH; PA(14:1(11Z)/18:1(11Z)); PG(14:1(11Z)/18:1(11Z)); PGP(14:1(11Z)/18:1(11Z)); Palmityl-CoA; Phosphate; Pyrophosphate; Water